One subsystem of BY (cumbof/muODE), a genome-scale metabolic model of an organism or community that the file does not name: 3 reactions and 6 genes.

- H2O + ATP -> Phosphate + H+ + ADP in the cytosol. ATP phosphohydrolase (protein-secreting) (EC 7.1.2.2), encoded by CM170637_1_3463 or CM170637_1_3816 or CM170637_1_3534.
- H2O [cytosol] + ATP [cytosol] + Puromycin [cytosol] -> Phosphate [cytosol] + H+ [cytosol] + ADP [cytosol] + Puromycin [extracellular space]. xenobiotic-transporting ATPase (EC 7.6.2.2), encoded by CM170637_1_2586 or CM170637_1_3087 or CM170637_1_780.
- H2O [cytosol] + ATP [cytosol] + Clavulanate [cytosol] -> Phosphate [cytosol] + H+ [cytosol] + ADP [cytosol] + Clavulanate [extracellular space]. Clavulanate-exporting ATPase (EC 7.6.2.2), encoded by CM170637_1_2586 or CM170637_1_3087 or CM170637_1_780.

Genes: CM170637_1_3463, CM170637_1_3816, CM170637_1_3534, CM170637_1_2586, CM170637_1_3087, CM170637_1_780

Subsystem: oleandomycin activation/inactivation